# Biosynthesis of cofactors - Arthrobacter sulfonylureivorans
KEGG pathway asuf01240
Organism: Arthrobacter sulfonylureivorans (Prokaryotes > Bacteria > Actinomycetota > Arthrobacter)
Derived from the reference map by orthology, which does not show that the pathway is active here.
Class: Pathway map

[Pyrimidine ribonucleotide biosynthesis, UMP => UDP/UTP,CDP/CTP (module M00052, complete in this genome)]
1. UMP <=> UDP. ATP + UMP <=> ADP + UDP (R00158, EC 2.7.4.22). Catalysed by uridylate kinase: pyrH (MNQ99_12885).
2. UDP <=> UTP. ATP + UDP <=> ADP + UTP (R00156, EC 2.7.4.6). Catalysed by nucleoside-diphosphate kinase: ndk (MNQ99_09280).
3. UTP => CTP. ATP + UTP + Ammonia <=> ADP + Orthophosphate + CTP (R00571, EC 6.3.4.2). Catalysed by CTP synthase: MNQ99_12220. Alternatively: ATP + UTP + L-Glutamine + H2O <=> ADP + Orthophosphate + CTP + L-Glutamate (R00573, EC 6.3.4.2). Catalysed by CTP synthase: MNQ99_12220.
4. CTP <=> CDP. ATP + CDP <=> ADP + CTP (R00570, EC 2.7.4.6). Catalysed by nucleoside-diphosphate kinase: ndk.

[NAD biosynthesis, aspartate => quinolinate => NAD (module M00115, complete in this genome)]
1. L-Aspartate => Iminoaspartate. L-Aspartate + Oxygen <=> Iminoaspartate + Hydrogen peroxide (R00481, EC 1.4.3.16). Catalysed by L-aspartate oxidase: nadB (MNQ99_08000).
2. Iminoaspartate => Quinolinate. Quinolinate + 2 H2O + Orthophosphate <=> Iminoaspartate + Glycerone phosphate (R04292, EC 2.5.1.72). Catalysed by quinolinate synthase: nadA (MNQ99_07995).
3. Quinolinate => Nicotinate D-ribonucleotide. Nicotinate D-ribonucleotide + Diphosphate + CO2 <=> Quinolinate + 5-Phospho-alpha-D-ribose 1-diphosphate (R03348, EC 2.4.2.19). Catalysed by nicotinate-nucleotide pyrophosphorylase (carboxylating): nadC (MNQ99_08005).
4. Nicotinate D-ribonucleotide => Deamino-NAD+. ATP + Nicotinate D-ribonucleotide <=> Diphosphate + Deamino-NAD+ (R03005, EC 2.7.7.18). Catalysed by nicotinate-nucleotide adenylyltransferase: nadD (MNQ99_09325).
5. Deamino-NAD+ => NAD+. ATP + Deamino-NAD+ + Ammonia <=> AMP + Diphosphate + NAD+ (R00189, EC 6.3.1.5). Catalysed by NAD+ synthase: nadE (MNQ99_00135).

[Pantothenate biosynthesis, valine/L-aspartate => pantothenate (module M00119, complete in this genome)]
1. L-Valine <=> 3-Methyl-2-oxobutanoic acid. L-Valine + 2-Oxoglutarate <=> 3-Methyl-2-oxobutanoic acid + L-Glutamate (R01214, EC 2.6.1.42). Catalysed by branched-chain amino acid aminotransferase: MNQ99_08275.
2. 3-Methyl-2-oxobutanoic acid => 2-Dehydropantoate. 5,10-Methylenetetrahydrofolate + 3-Methyl-2-oxobutanoic acid + H2O <=> Tetrahydrofolate + 2-Dehydropantoate (R01226, EC 2.1.2.11). Catalysed by 3-methyl-2-oxobutanoate hydroxymethyltransferase: panB (MNQ99_11900).
3. 2-Dehydropantoate => (R)-Pantoate. (R)-Pantoate + NADP+ <=> 2-Dehydropantoate + NADPH + H+ (R02472, EC 1.1.1.169). Catalysed by 2-dehydropantoate 2-reductase: MNQ99_01175.
4. New starting compound: L-Aspartate => beta-Alanine. L-Aspartate <=> beta-Alanine + CO2 (R00489, EC 4.1.1.11). Catalysed by aspartate 1-decarboxylase: MNQ99_03780.
5. (R)-Pantoate + beta-Alanine => Pantothenate. ATP + (R)-Pantoate + beta-Alanine <=> AMP + Diphosphate + Pantothenate (R02473, EC 6.3.2.1). Catalysed by pantoate--beta-alanine ligase: panC (MNQ99_00510).

[Coenzyme A biosynthesis, pantothenate => CoA (module M00120, complete in this genome)]
1. Pantothenate => D-4'-Phosphopantothenate. ATP + Pantothenate <=> ADP + D-4'-Phosphopantothenate (R03018, EC 2.7.1.33). Catalysed by type I pantothenate kinase: coaA (MNQ99_05600).
2. D-4'-Phosphopantothenate => (R)-4'-Phosphopantothenoyl-L-cysteine. CTP + D-4'-Phosphopantothenate + L-Cysteine <=> CMP + Diphosphate + (R)-4'-Phosphopantothenoyl-L-cysteine (R04231, EC 6.3.2.5). Catalysed by phosphopantothenoylcysteine decarboxylase / phosphopantothenate---cysteine ligase: MNQ99_10050.
3. (R)-4'-Phosphopantothenoyl-L-cysteine => Pantetheine 4'-phosphate. (R)-4'-Phosphopantothenoyl-L-cysteine <=> Pantetheine 4'-phosphate + CO2 (R03269, EC 4.1.1.36). Catalysed by phosphopantothenoylcysteine decarboxylase / phosphopantothenate---cysteine ligase: MNQ99_10050.
4. Pantetheine 4'-phosphate => Dephospho-CoA. ATP + Pantetheine 4'-phosphate <=> Diphosphate + Dephospho-CoA (R03035, EC 2.7.7.3). Catalysed by pantetheine-phosphate adenylyltransferase: coaD (MNQ99_08535).
5. Dephospho-CoA => CoA. ATP + Dephospho-CoA <=> ADP + CoA (R00130, EC 2.7.1.24). Catalysed by dephospho-CoA kinase: coaE (MNQ99_11125).

[Biotin biosynthesis, pimeloyl-ACP/CoA => biotin (module M00123, complete in this genome)]
1. Pimeloyl-[acyl-carrier protein] => 8-Amino-7-oxononanoate. Pimeloyl-[acyl-carrier protein] + L-Alanine <=> 8-Amino-7-oxononanoate + Acyl-carrier protein + CO2 (R10124, EC 2.3.1.47). Catalysed by 8-amino-7-oxononanoate synthase: MNQ99_17285.
2. New starting compound: Pimeloyl-CoA => 8-Amino-7-oxononanoate. Pimeloyl-CoA + L-Alanine <=> 8-Amino-7-oxononanoate + CoA + CO2 (R03210, EC 2.3.1.47). Catalysed by 8-amino-7-oxononanoate synthase: MNQ99_17285.
3. 8-Amino-7-oxononanoate => 7,8-Diaminononanoate. S-Adenosyl-L-methionine + 8-Amino-7-oxononanoate <=> S-Adenosyl-4-methylthio-2-oxobutanoate + 7,8-Diaminononanoate (R03231, EC 2.6.1.62). Catalysed by adenosylmethionine---8-amino-7-oxononanoate aminotransferase: MNQ99_17280.
4. 7,8-Diaminononanoate => Dethiobiotin. ATP + 7,8-Diaminononanoate + CO2 <=> ADP + Orthophosphate + Dethiobiotin (R03182, EC 6.3.3.3). Catalysed by dethiobiotin synthetase: bioD (MNQ99_17295).
5. Dethiobiotin => Biotin. Dethiobiotin + Sulfur donor + 2 S-Adenosyl-L-methionine + 2 e- + 2 H+ <=> Biotin + 2 L-Methionine + 2 5'-Deoxyadenosine (R01078, EC 2.8.1.6). Catalysed by biotin synthase: bioB (MNQ99_17275).

[Adenine ribonucleotide biosynthesis, IMP => ADP,ATP (module M00049, complete in this genome)]
1. IMP => N6-(1,2-Dicarboxyethyl)-AMP. GTP + IMP + L-Aspartate <=> GDP + Orthophosphate + N6-(1,2-Dicarboxyethyl)-AMP (R01135, EC 6.3.4.4). Catalysed by adenylosuccinate synthase: MNQ99_00010.
2. N6-(1,2-Dicarboxyethyl)-AMP => AMP. N6-(1,2-Dicarboxyethyl)-AMP <=> Fumarate + AMP (R01083, EC 4.3.2.2). Catalysed by adenylosuccinate lyase: purB (MNQ99_01885).
3. AMP => ADP. ATP + AMP <=> 2 ADP (R00127, EC 2.7.4.3). Catalysed by adenylate kinase: MNQ99_05335.
4. ADP => ATP. ATP + NDP <=> ADP + Nucleoside triphosphate (R00331, EC 2.7.4.6). Catalysed by nucleoside-diphosphate kinase: ndk.

[C1-unit interconversion, prokaryotes (module M00140, complete in this genome)]
1. Tetrahydrofolate => 5,10-Methylenetetrahydrofolate. 5,10-Methylenetetrahydrofolate + Glycine + H2O <=> Tetrahydrofolate + L-Serine (R00945, EC 2.1.2.1). Catalysed by glycine hydroxymethyltransferase: MNQ99_14230, MNQ99_15590.
2. 5,10-Methylenetetrahydrofolate <=> 5,10-Methenyltetrahydrofolate. 5,10-Methylenetetrahydrofolate + NADP+ <=> 5,10-Methenyltetrahydrofolate + NADPH (R01220, EC 1.5.1.5). Catalysed by methylenetetrahydrofolate dehydrogenase (NADP+) / methenyltetrahydrofolate cyclohydrolase: MNQ99_14225.
3. 5,10-Methenyltetrahydrofolate <=> 10-Formyltetrahydrofolate. 5,10-Methenyltetrahydrofolate + H2O <=> 10-Formyltetrahydrofolate + H+ (R01655, EC 3.5.4.9). Catalysed by methylenetetrahydrofolate dehydrogenase (NADP+) / methenyltetrahydrofolate cyclohydrolase: MNQ99_14225; methenyltetrahydrofolate cyclohydrolase: MNQ99_00040.
4. 10-Formyltetrahydrofolate => Tetrahydrofolate. Tetrahydrofolate + Formate + ATP <=> ADP + Orthophosphate + 10-Formyltetrahydrofolate (R00943, EC 6.3.4.3). Catalysed by formate--tetrahydrofolate ligase: MNQ99_01075.

[Lipoic acid biosynthesis, plants and bacteria, octanoyl-ACP => dihydrolipoyl-E2/H (module M00881, complete in this genome)]
1. Octanoyl-[acp] => [Lipoyl-carrier protein E2]-N6-octanoyl-L-lysine. Octanoyl-[acp] + Lipoyl-carrier protein E2 <=> [Lipoyl-carrier protein E2]-N6-octanoyl-L-lysine + Acyl-carrier protein (R12427, EC 2.3.1.181). Catalysed by lipoyl(octanoyl) transferase: lipB (MNQ99_11855).
2. [Lipoyl-carrier protein E2]-N6-octanoyl-L-lysine => Enzyme N6-(dihydrolipoyl)lysine. [Lipoyl-carrier protein E2]-N6-octanoyl-L-lysine + [Fe-S] cluster scaffold protein carrying a [4Fe-4S]2+ cluster + 2 S-Adenosyl-L-methionine + 2 Reduced [2Fe-2S] ferredoxin + 8 H+ <=> Enzyme N6-(dihydrolipoyl)lysine + [Fe-S] cluster scaffold protein + 2 Hydrogen sulfide + 4 Fe2+ + 2 L-Methionine + 2 5'-Deoxyadenosine + 2 Oxidized [2Fe-2S] ferredoxin (R12423, EC 2.8.1.8). Catalysed by lipoyl synthase: lipA (MNQ99_11860).
3. From the substrate of step 1: Octanoyl-[acp] => [Glycine cleavage system H]-N6-octanoyl-L-lysine. Octanoyl-[acp] + Glycine cleavage system H <=> [Glycine cleavage system H]-N6-octanoyl-L-lysine + Acyl-carrier protein (R12428, EC 2.3.1.181). Catalysed by lipoyl(octanoyl) transferase: lipB.
4. [Glycine cleavage system H]-N6-octanoyl-L-lysine => Dihydrolipoylprotein. [Glycine cleavage system H]-N6-octanoyl-L-lysine + [Fe-S] cluster scaffold protein carrying a [4Fe-4S]2+ cluster + 2 S-Adenosyl-L-methionine + 2 Reduced [2Fe-2S] ferredoxin + 8 H+ <=> Dihydrolipoylprotein + [Fe-S] cluster scaffold protein + 2 Hydrogen sulfide + 4 Fe2+ + 2 L-Methionine + 2 5'-Deoxyadenosine + 2 Oxidized [2Fe-2S] ferredoxin (R12424, EC 2.8.1.8). Catalysed by lipoyl synthase: lipA.

[Heme biosynthesis, plants and bacteria, glutamate => heme (module M00121, partly present)]
1. L-Glutamate => L-Glutamyl-tRNA(Glu). tRNA(Glu) + L-Glutamate + ATP <=> L-Glutamyl-tRNA(Glu) + Diphosphate + AMP (R05578, EC 6.1.1.17). Catalysed by glutamyl-tRNA synthetase: gluQRS (MNQ99_02000), gltX (MNQ99_08315).
2. L-Glutamyl-tRNA(Glu) => (S)-4-Amino-5-oxopentanoate. L-Glutamyl-tRNA(Glu) + NADPH + H+ <=> (S)-4-Amino-5-oxopentanoate + tRNA(Glu) + NADP+ (R04109, EC 1.2.1.70). Catalysed by glutamyl-tRNA reductase: MNQ99_06590.
3. (S)-4-Amino-5-oxopentanoate => 5-Aminolevulinate. 5-Aminolevulinate <=> (S)-4-Amino-5-oxopentanoate (R02272, EC 5.4.3.8). Catalysed by glutamate-1-semialdehyde 2,1-aminomutase: MNQ99_03690, MNQ99_06100, hemL (MNQ99_06630).
4. 5-Aminolevulinate => Porphobilinogen. 2 5-Aminolevulinate <=> Porphobilinogen + 2 H2O (R00036, EC 4.2.1.24). Catalysed by porphobilinogen synthase: hemB (MNQ99_06625).
5. Porphobilinogen => Hydroxymethylbilane. 4 Porphobilinogen + H2O <=> Hydroxymethylbilane + 4 Ammonia (R00084, EC 2.5.1.61). Catalysed by hydroxymethylbilane synthase: hemC (MNQ99_06615).
6. Hydroxymethylbilane => Uroporphyrinogen III. Hydroxymethylbilane <=> Uroporphyrinogen III + H2O (R03165, EC 4.2.1.75). Catalysed by uroporphyrinogen III methyltransferase / synthase: MNQ99_06620.
7. Uroporphyrinogen III => Coproporphyrinogen III. Uroporphyrinogen III <=> Coproporphyrinogen III + 4 CO2 (R03197, EC 4.1.1.37). Catalysed by uroporphyrinogen decarboxylase: hemE (MNQ99_06595).
8. Coproporphyrinogen III => Protoporphyrinogen IX. Reaction R03220 or R06895. No gene is listed for this step.
9. Protoporphyrinogen IX => Protoporphyrin. Protoporphyrinogen IX + 3 Oxygen <=> Protoporphyrin + 3 Hydrogen peroxide (R03222, EC 1.3.3.4). Catalysed by protoporphyrinogen/coproporphyrinogen III oxidase: hemG (MNQ99_06600). Alternatively: Protoporphyrinogen IX + 3 Quinone <=> Protoporphyrin + 3 Hydroquinone (R09489, EC 1.3.5.3). Catalysed by menaquinone-dependent protoporphyrinogen oxidase: MNQ99_15155.
10. Protoporphyrin => Heme. Protoporphyrin + Fe2+ <=> Heme + 2 H+ (R00310, EC 4.98.1.1). Catalysed by protoporphyrin/coproporphyrin ferrochelatase: MNQ99_06610.

[Riboflavin biosynthesis, plants and bacteria, GTP => riboflavin/FMN/FAD (module M00125, partly present)]
1. GTP => 2,5-Diamino-6-(5-phospho-D-ribosylamino)pyrimidin-4(3H)-one. GTP + 4 H2O <=> Formate + 2,5-Diamino-6-(5-phospho-D-ribosylamino)pyrimidin-4(3H)-one + 2 Orthophosphate (R00425, EC 3.5.4.25). Catalysed by GTP cyclohydrolase II: ribA (MNQ99_11375); 3,4-dihydroxy 2-butanone 4-phosphate synthase / GTP cyclohydrolase II: ribB (MNQ99_11380).
2. 2,5-Diamino-6-(5-phospho-D-ribosylamino)pyrimidin-4(3H)-one => 5-Amino-6-(5'-phosphoribosylamino)uracil. 2,5-Diamino-6-(5-phospho-D-ribosylamino)pyrimidin-4(3H)-one + H2O <=> 5-Amino-6-(5'-phosphoribosylamino)uracil + Ammonia (R03459, EC 3.5.4.26). Catalysed by diaminohydroxyphosphoribosylaminopyrimidine deaminase / 5-amino-6-(5-phosphoribosylamino)uracil reductase: ribD (MNQ99_11390).
3. 5-Amino-6-(5'-phosphoribosylamino)uracil => 5-Amino-6-(5'-phospho-D-ribitylamino)uracil. 5-Amino-6-(5'-phospho-D-ribitylamino)uracil + NADP+ <=> 5-Amino-6-(5'-phosphoribosylamino)uracil + NADPH + H+ (R03458, EC 1.1.1.193). Catalysed by diaminohydroxyphosphoribosylaminopyrimidine deaminase / 5-amino-6-(5-phosphoribosylamino)uracil reductase: ribD.
4. 5-Amino-6-(5'-phospho-D-ribitylamino)uracil => 5-Amino-6-(1-D-ribitylamino)uracil. Reaction R07280. No gene is listed for this step.
5. New starting compound: D-Ribulose 5-phosphate => L-3,4-Dihydroxybutan-2-one 4-phosphate. D-Ribulose 5-phosphate <=> L-3,4-Dihydroxybutan-2-one 4-phosphate + Formate (R07281, EC 4.1.99.12). Catalysed by 3,4-dihydroxy 2-butanone 4-phosphate synthase: ribB.
6. 5-Amino-6-(1-D-ribitylamino)uracil + L-3,4-Dihydroxybutan-2-one 4-phosphate => 6,7-Dimethyl-8-(D-ribityl)lumazine. 5-Amino-6-(1-D-ribitylamino)uracil + L-3,4-Dihydroxybutan-2-one 4-phosphate <=> 6,7-Dimethyl-8-(D-ribityl)lumazine + 2 H2O + Orthophosphate (R04457, EC 2.5.1.78). Catalysed by 6,7-dimethyl-8-ribityllumazine synthase: ribH (MNQ99_11370).
7. 6,7-Dimethyl-8-(D-ribityl)lumazine => Riboflavin. 2 6,7-Dimethyl-8-(D-ribityl)lumazine <=> Riboflavin + 5-Amino-6-(1-D-ribitylamino)uracil (R00066, EC 2.5.1.9). Catalysed by riboflavin synthase: MNQ99_11385.
8. Riboflavin => FMN. ATP + Riboflavin <=> ADP + FMN (R00549, EC 2.7.1.26). Catalysed by riboflavin kinase / FMN adenylyltransferase: MNQ99_12635.
9. FMN => FAD. ATP + FMN <=> Diphosphate + FAD (R00161, EC 2.7.7.2). Catalysed by riboflavin kinase / FMN adenylyltransferase: MNQ99_12635.

[Heme biosynthesis, bacteria, glutamyl-tRNA => coproporphyrin III => heme (module M00926, partly present)]
1. L-Glutamyl-tRNA(Glu) => (S)-4-Amino-5-oxopentanoate. Reaction R04109 (MNQ99_06590), as in step 2 of module M00121.
2. (S)-4-Amino-5-oxopentanoate => 5-Aminolevulinate. Reaction R02272 (MNQ99_03690, MNQ99_06100, hemL), as in step 3 of module M00121.
3. 5-Aminolevulinate => Porphobilinogen. Reaction R00036 (hemB), as in step 4 of module M00121.
4. Porphobilinogen => Hydroxymethylbilane. Reaction R00084 (hemC), as in step 5 of module M00121.
5. Hydroxymethylbilane => Uroporphyrinogen III. Reaction R03165 (MNQ99_06620), as in step 6 of module M00121.
6. Uroporphyrinogen III => Coproporphyrinogen III. Reaction R03197 (hemE), as in step 7 of module M00121.
7. Coproporphyrinogen III => Coproporphyrin III. Coproporphyrinogen III + 3 Oxygen <=> Coproporphyrin III + 3 Hydrogen peroxide (R04178, EC 1.3.3.15). Catalysed by protoporphyrinogen/coproporphyrinogen III oxidase: hemG.
8. Coproporphyrin III => Fe-coproporphyrin III. Fe-coproporphyrin III + 2 H+ <=> Coproporphyrin III + Fe2+ (R11329, EC 4.99.1.9). Catalysed by protoporphyrin/coproporphyrin ferrochelatase: MNQ99_06610.
9. Fe-coproporphyrin III => Heme. Reaction R11522. No gene is listed for this step.

[Tetrahydrofolate biosynthesis, mediated by ribA and trpF, GTP => THF (module M00840, partly present)]
1. GTP => 2,5-Diamino-6-(5-phospho-D-ribosylamino)pyrimidin-4(3H)-one. Reaction R00425 (ribA, ribB), as in step 1 of module M00125.
2. 2,5-Diamino-6-(5-phospho-D-ribosylamino)pyrimidin-4(3H)-one => Dihydroneopterin phosphate. Reaction R11072. No gene is listed for this step.
3. Dihydroneopterin phosphate => 7,8-Dihydroneopterin. Reaction R04621. No gene is listed for this step.
4. 7,8-Dihydroneopterin => 6-(Hydroxymethyl)-7,8-dihydropterin. 7,8-Dihydroneopterin <=> Glycolaldehyde + 6-(Hydroxymethyl)-7,8-dihydropterin (R03504, EC 4.1.2.25). Catalysed by 7,8-dihydroneopterin aldolase/epimerase/oxygenase: folB (MNQ99_00540).
5. 6-(Hydroxymethyl)-7,8-dihydropterin => 6-Hydroxymethyl-7,8-dihydropterin diphosphate. ATP + 6-(Hydroxymethyl)-7,8-dihydropterin <=> AMP + 6-Hydroxymethyl-7,8-dihydropterin diphosphate (R03503, EC 2.7.6.3). Catalysed by 2-amino-4-hydroxy-6-hydroxymethyldihydropteridine diphosphokinase: folK (MNQ99_00535).
6. From the product of step 4: 6-(Hydroxymethyl)-7,8-dihydropterin => Dihydropteroate. 6-(Hydroxymethyl)-7,8-dihydropterin + 4-Aminobenzoate <=> Dihydropteroate + H2O (R03066, EC 2.5.1.15). Catalysed by dihydropteroate synthase: folP (MNQ99_00545), folP (MNQ99_06780).
7. From the product of step 5: 6-Hydroxymethyl-7,8-dihydropterin diphosphate => Dihydropteroate. 6-Hydroxymethyl-7,8-dihydropterin diphosphate + 4-Aminobenzoate <=> Diphosphate + Dihydropteroate (R03067, EC 2.5.1.15). Catalysed by dihydropteroate synthase: folP.
8. Dihydropteroate => Dihydrofolate. ATP + Dihydropteroate + L-Glutamate <=> ADP + Orthophosphate + Dihydrofolate (R02237, EC 6.3.2.12, 6.3.2.17). Catalysed by dihydrofolate synthase / folylpolyglutamate synthase: MNQ99_09270.
9. Dihydrofolate <=> Tetrahydrofolate. Tetrahydrofolate + NAD+ <=> Dihydrofolate + NADH + H+ (R00936, EC 1.5.1.3). Catalysed by dihydrofolate reductase: MNQ99_04945. Alternatively: Tetrahydrofolate + NADP+ <=> Dihydrofolate + NADPH + H+ (R00939, EC 1.5.1.3). Catalysed by dihydrofolate reductase: MNQ99_04945.

[De novo pyrimidine biosynthesis, glutamine (+ PRPP) => UMP (module M00051, partly present)]
1. L-Glutamine => Carbamoyl phosphate. 2 ATP + L-Glutamine + HCO3- + H2O <=> 2 ADP + Orthophosphate + L-Glutamate + Carbamoyl phosphate (R00575, EC 6.3.5.5). Catalysed by carbamoyl-phosphate synthase large subunit: carB (MNQ99_10025); carbamoyl-phosphate synthase small subunit: carA (MNQ99_10020).
2. Carbamoyl phosphate => N-Carbamoyl-L-aspartate. Carbamoyl phosphate + L-Aspartate <=> Orthophosphate + N-Carbamoyl-L-aspartate (R01397, EC 2.1.3.2). Catalysed by aspartate carbamoyltransferase catalytic subunit: MNQ99_10005.
3. N-Carbamoyl-L-aspartate => (S)-Dihydroorotate. (S)-Dihydroorotate + H2O <=> N-Carbamoyl-L-aspartate (R01993, EC 3.5.2.3). Catalysed by dihydroorotase: MNQ99_10010.
4. (S)-Dihydroorotate => Orotate. (S)-Dihydroorotate + Quinone <=> Orotate + Hydroquinone (R01868, EC 1.3.5.2). Catalysed by dihydroorotate dehydrogenase: MNQ99_10250.
5. Orotate + 5-Phospho-alpha-D-ribose 1-diphosphate => Orotidine 5'-phosphate. Orotidine 5'-phosphate + Diphosphate <=> Orotate + 5-Phospho-alpha-D-ribose 1-diphosphate (R01870, EC 2.4.2.10). Catalysed by orotate phosphoribosyltransferase: pyrE (MNQ99_00080).
6. Orotidine 5'-phosphate => UMP. Orotidine 5'-phosphate <=> UMP + CO2 (R00965, EC 4.1.1.23). Catalysed by orotidine-5'-phosphate decarboxylase: pyrF (MNQ99_10030).

[Menaquinone biosynthesis, chorismate (+ polyprenyl-PP) => menaquinol (module M00116, partly present)]
1. Chorismate <=> Isochorismate. Reaction R01717. No gene is listed for this step.
2. Isochorismate => 2-Succinyl-5-enolpyruvyl-6-hydroxy-3-cyclohexene-1-carboxylate. Isochorismate + 2-Oxoglutarate <=> 2-Succinyl-5-enolpyruvyl-6-hydroxy-3-cyclohexene-1-carboxylate + CO2 (R08165, EC 2.2.1.9). Catalysed by 2-succinyl-5-enolpyruvyl-6-hydroxy-3-cyclohexene-1-carboxylate synthase: MNQ99_04570.
3. 2-Succinyl-5-enolpyruvyl-6-hydroxy-3-cyclohexene-1-carboxylate => (1R,6R)-6-Hydroxy-2-succinylcyclohexa-2,4-diene-1-carboxylate. Reaction R08166. No gene is listed for this step.
4. (1R,6R)-6-Hydroxy-2-succinylcyclohexa-2,4-diene-1-carboxylate => 2-Succinylbenzoate. 2-Succinylbenzoate + H2O <=> (1R,6R)-6-Hydroxy-2-succinylcyclohexa-2,4-diene-1-carboxylate (R04031, EC 4.2.1.113). Catalysed by o-succinylbenzoate synthase: MNQ99_04550.
5. 2-Succinylbenzoate => 2-Succinylbenzoyl-CoA. ATP + 2-Succinylbenzoate + CoA <=> AMP + Diphosphate + 2-Succinylbenzoyl-CoA (R04030, EC 6.2.1.26). Catalysed by o-succinylbenzoate---CoA ligase: MNQ99_04365.
6. 2-Succinylbenzoyl-CoA => 1,4-Dihydroxy-2-naphthoyl-CoA. 2-Succinylbenzoyl-CoA <=> 1,4-Dihydroxy-2-naphthoyl-CoA + H2O (R07263, EC 4.1.3.36). Catalysed by naphthoate synthase: MNQ99_04370.
7. 1,4-Dihydroxy-2-naphthoyl-CoA => 1,4-Dihydroxy-2-naphthoate. Reaction R07262. No gene is listed for this step.
8. 1,4-Dihydroxy-2-naphthoate + all-trans-Polyprenyl diphosphate => Demethylmenaquinol. all-trans-Polyprenyl diphosphate + 1,4-Dihydroxy-2-naphthoate <=> Demethylmenaquinol + Diphosphate + CO2 (R10757, EC 2.5.1.74). Catalysed by 1,4-dihydroxy-2-naphthoate polyprenyltransferase: MNQ99_04360.
9. Demethylmenaquinol => Menaquinol. Demethylmenaquinol + S-Adenosyl-L-methionine <=> Menaquinol + S-Adenosyl-L-homocysteine (R09736, EC 2.1.1.163). Catalysed by demethylmenaquinone methyltransferase / 2-methoxy-6-polyprenyl-1,4-benzoquinol methylase: MNQ99_04595.

[NAD biosynthesis, tryptophan => quinolinate => NAD (module M00912, partly present)]
1. L-Tryptophan => L-Formylkynurenine. L-Tryptophan + Oxygen <=> L-Formylkynurenine (R00678, EC 1.13.11.11). Catalysed by tryptophan 2,3-dioxygenase: kynA (MNQ99_03825).
2. L-Formylkynurenine => L-Kynurenine. Reaction R01959. No gene is listed for this step.
3. L-Kynurenine => 3-Hydroxy-L-kynurenine. Reaction R01960. No gene is listed for this step.
4. 3-Hydroxy-L-kynurenine => 3-Hydroxyanthranilate. 3-Hydroxy-L-kynurenine + H2O <=> 3-Hydroxyanthranilate + L-Alanine (R02668, EC 3.7.1.3). Catalysed by kynureninase: MNQ99_10660.
5. 3-Hydroxyanthranilate => 2-Amino-3-carboxymuconate semialdehyde. Reaction R02665. No gene is listed for this step.
6. 2-Amino-3-carboxymuconate semialdehyde => Quinolinate. Quinolinate + H2O <=> 2-Amino-3-carboxymuconate semialdehyde (R04293). Non-enzymatic.
7. Quinolinate => Nicotinate D-ribonucleotide. Reaction R03348 (nadC), as in step 3 of module M00115.
8. Nicotinate D-ribonucleotide => Deamino-NAD+. Reaction R03005 (nadD), as in step 4 of module M00115.
9. Deamino-NAD+ => NAD+. Reaction R00189 (nadE), as in step 5 of module M00115.

[Molybdenum cofactor biosynthesis, GTP => molybdenum cofactor (module M00880, partly present)]
1. GTP => (8S)-3',8-Cyclo-7,8-dihydroguanosine 5'-triphosphate. GTP + S-Adenosyl-L-methionine + Reduced acceptor <=> (8S)-3',8-Cyclo-7,8-dihydroguanosine 5'-triphosphate + 5'-Deoxyadenosine + L-Methionine + Acceptor (R09394, EC 4.1.99.22). Catalysed by GTP 3',8-cyclase: moaA (MNQ99_09735), moaA (MNQ99_12610).
2. (8S)-3',8-Cyclo-7,8-dihydroguanosine 5'-triphosphate => Precursor Z. (8S)-3',8-Cyclo-7,8-dihydroguanosine 5'-triphosphate + H2O <=> Precursor Z + Diphosphate (R11372, EC 4.6.1.17). Catalysed by cyclic pyranopterin monophosphate synthase: moaC (MNQ99_12580).
3. Precursor Z => Molybdopterin. Precursor Z + 2 Thiocarboxy-[sulfur-carrier protein] <=> Molybdopterin + 2 Sulfur-carrier protein (R09395, EC 2.8.1.12). Catalysed by molybdopterin synthase catalytic subunit: MNQ99_12570.
4. Molybdopterin => Adenylated molybdopterin. Reaction R09726. No gene is listed for this step.
5. Adenylated molybdopterin => Molybdoenzyme molybdenum cofactor. Adenylated molybdopterin + Molybdate <=> Molybdoenzyme molybdenum cofactor + AMP + H2O (R09735, EC 2.10.1.1). Catalysed by molybdopterin molybdotransferase: MNQ99_12585, MNQ99_15705.

[Further reactions]
* Uroporphyrinogen III => Precorrin 2. 2 S-Adenosyl-L-methionine + Uroporphyrinogen III <=> 2 S-Adenosyl-L-homocysteine + Precorrin 2 (R03194, EC 2.1.1.107). Catalysed by uroporphyrinogen III methyltransferase / synthase: MNQ99_06620.
* Malonyl-[acp] methyl ester => 3-Ketoglutaryl-[acp] methyl ester. Malonyl-[acp] methyl ester + Malonyl-[acyl-carrier protein] <=> 3-Ketoglutaryl-[acp] methyl ester + CO2 + Acyl-carrier protein (R10115, EC 2.3.1.179). Catalysed by 3-oxoacyl-[acyl-carrier-protein] synthase II: fabF (MNQ99_08805).
* 3-Ketoglutaryl-[acp] methyl ester => 3-Hydroxyglutaryl-[acp] methyl ester. 3-Ketoglutaryl-[acp] methyl ester + NADPH + H+ <=> 3-Hydroxyglutaryl-[acp] methyl ester + NADP+ (R10116, EC 1.1.1.100). Catalysed by 3-oxoacyl-[acyl-carrier protein] reductase: MNQ99_02075, MNQ99_02080, MNQ99_10680, MNQ99_10845, MNQ99_16950, MNQ99_18845.
* Glutaryl-[acp] methyl ester => 3-Ketopimeloyl-[acp] methyl ester. Glutaryl-[acp] methyl ester + Malonyl-[acyl-carrier protein] <=> 3-Ketopimeloyl-[acp] methyl ester + CO2 + Acyl-carrier protein (R10119, EC 2.3.1.179). Catalysed by 3-oxoacyl-[acyl-carrier-protein] synthase II: fabF.
* 3-Ketopimeloyl-[acp] methyl ester => 3-Hydroxypimeloyl-[acp] methyl ester. 3-Ketopimeloyl-[acp] methyl ester + NADPH + H+ <=> 3-Hydroxypimeloyl-[acp] methyl ester + NADP+ (R10120, EC 1.1.1.100). Catalysed by 3-oxoacyl-[acyl-carrier protein] reductase: MNQ99_02075, MNQ99_02080, MNQ99_10680, MNQ99_10845, MNQ99_16950, MNQ99_18845.
* Thiamin monophosphate => Thiamin diphosphate. ATP + Thiamin monophosphate <=> ADP + Thiamin diphosphate (R00617, EC 2.7.4.16). Catalysed by thiamine-monophosphate kinase: MNQ99_08345.
* 2-Methoxy-6-all-trans-polyprenyl-1,4-benzoquinol => 5-Methoxy-2-methyl-3-(all-trans-polyprenyl)benzene-1,4-diol. S-Adenosyl-L-methionine + 2-Methoxy-6-all-trans-polyprenyl-1,4-benzoquinol <=> S-Adenosyl-L-homocysteine + 5-Methoxy-2-methyl-3-(all-trans-polyprenyl)benzene-1,4-diol (R09737, EC 2.1.1.201). Catalysed by demethylmenaquinone methyltransferase / 2-methoxy-6-polyprenyl-1,4-benzoquinol methylase: MNQ99_04595.
* Cob(II)yrinate a,c diamide => Adenosyl cobyrinate a,c diamide. 2 ATP + 2 Cob(II)yrinate a,c diamide + [Reduced NADPH---hemoprotein reductase] <=> 2 Triphosphate + 2 Adenosyl cobyrinate a,c diamide + [Oxidized NADPH---hemoprotein reductase] (R12184, EC 2.5.1.17). Catalysed by cob(I)alamin adenosyltransferase: MNQ99_02525.
* D-Fructose 6-phosphate => D-Mannose 6-phosphate. D-Mannose 6-phosphate <=> D-Fructose 6-phosphate (R00772, EC 5.3.1.8). Catalysed by mannose-6-phosphate isomerase: manA (MNQ99_13795).
* D-Glucose 1-phosphate => UDP-glucose. UTP + D-Glucose 1-phosphate <=> Diphosphate + UDP-glucose (R00289, EC 2.7.7.9). Catalysed by UTP--glucose-1-phosphate uridylyltransferase: galU (MNQ99_05930), galU (MNQ99_08545).
* UDP-glucose => UDP-glucuronate. UDP-glucose + H2O + 2 NAD+ <=> UDP-glucuronate + 2 NADH + 2 H+ (R00286, EC 1.1.1.22). Catalysed by UDPglucose 6-dehydrogenase: MNQ99_08310, MNQ99_13405.
* 2-Oxo-3-hydroxy-4-phosphobutanoate <=> O-Phospho-4-hydroxy-L-threonine. O-Phospho-4-hydroxy-L-threonine + 2-Oxoglutarate <=> 2-Oxo-3-hydroxy-4-phosphobutanoate + L-Glutamate (R05085, EC 2.6.1.52). Catalysed by phosphoserine aminotransferase: serC (MNQ99_15745).
* 3-Aminopropanal => beta-Alanine. 3-Aminopropanal + NAD+ + H2O <=> beta-Alanine + NADH + H+ (R00904, EC 1.2.1.3). Catalysed by aldehyde dehydrogenase (NAD+): MNQ99_06115, MNQ99_16480.
* 8-Amino-7-(carboxyamino)nonanoate => Dethiobiotin. 8-Amino-7-(carboxyamino)nonanoate + ATP <=> Dethiobiotin + ADP + Orthophosphate (R12934, EC 6.3.3.3). Catalysed by dethiobiotin synthetase: bioD.
* D-Ribose 5-phosphate + D-Glyceraldehyde 3-phosphate + L-Glutamine => Pyridoxal phosphate. D-Ribose 5-phosphate + D-Glyceraldehyde 3-phosphate + L-Glutamine <=> Pyridoxal phosphate + L-Glutamate + 3 H2O + Orthophosphate (R10089, EC 4.3.3.6). Catalysed by pyridoxal 5'-phosphate synthase pdxS subunit: pdxS (MNQ99_09805); pyridoxal 5'-phosphate synthase pdxT subunit: pdxT (MNQ99_09850).
* Chorismate => 4-Amino-4-deoxychorismate. Chorismate + L-Glutamine <=> 4-Amino-4-deoxychorismate + L-Glutamate (R01716, EC 2.6.1.85). Catalysed by para-aminobenzoate synthetase component II: MNQ99_00880; para-aminobenzoate synthetase: pabB (MNQ99_03900).
* 4-Amino-4-deoxychorismate => 4-Aminobenzoate. 4-Amino-4-deoxychorismate <=> 4-Aminobenzoate + Pyruvate (R05553, EC 4.1.3.38). Catalysed by 4-amino-4-deoxychorismate lyase: MNQ99_03890.
* Phylloquinone => Phylloquinol. Phylloquinone + NADH + H+ <=> Phylloquinol + NAD+ (R03816, EC 1.6.5.2). Catalysed by NAD(P)H dehydrogenase (quinone): MNQ99_01995.
* Heme => Heme O. Heme + H2O + trans,trans-Farnesyl diphosphate <=> Heme O + Diphosphate (R07411, EC 2.5.1.141). Catalysed by heme o synthase: MNQ99_10940.
* Heme O => Heme A. Heme O + H2O + 2 Acceptor <=> Heme A + 2 Reduced acceptor (R07412, EC 1.17.99.9). Catalysed by heme a synthase: MNQ99_10920.
* GTP => 7,8-Dihydroneopterin 3'-triphosphate. GTP + H2O <=> 7,8-Dihydroneopterin 3'-triphosphate + Formate (R00424, EC 3.5.4.16). Catalysed by GTP cyclohydrolase IA: folE (MNQ99_00550).
* Menaquinone => Menaquinol. Menaquinone + H+ + NADH <=> Menaquinol + NAD+ (R02964, EC 1.6.5.2). Catalysed by NAD(P)H dehydrogenase (quinone): MNQ99_01995.
* NAD+ => NADP+. ATP + NAD+ <=> ADP + NADP+ (R00104, EC 2.7.1.23). Catalysed by NAD+ kinase: MNQ99_12230.
* Dihydrofolate <=> Folate. Dihydrofolate + NAD+ <=> Folate + NADH + H+ (R02235, EC 1.5.1.3). Catalysed by dihydrofolate reductase: MNQ99_04945.
* Folate => Tetrahydrofolate. Tetrahydrofolate + 2 NAD+ <=> Folate + 2 NADH + 2 H+ (R00937, EC 1.5.1.3). Catalysed by dihydrofolate reductase: MNQ99_04945.
* Tetrahydrofolate <=> THF-L-glutamate. ATP + Tetrahydrofolate + L-Glutamate <=> ADP + Orthophosphate + THF-L-glutamate (R00942, EC 6.3.2.17). Catalysed by dihydrofolate synthase / folylpolyglutamate synthase: MNQ99_09270.
* Folate => Tetrahydrofolate. Tetrahydrofolate + 2 NADP+ <=> Folate + 2 NADPH + 2 H+ (R00940, EC 1.5.1.3). Catalysed by dihydrofolate reductase: MNQ99_04945.
* Dihydrofolate <=> Folate. Dihydrofolate + NADP+ <=> Folate + NADPH + H+ (R02236, EC 1.5.1.3). Catalysed by dihydrofolate reductase: MNQ99_04945.
* Enzyme N6-(dihydrolipoyl)lysine <=> Enzyme N6-(lipoyl)lysine. Enzyme N6-(dihydrolipoyl)lysine + NAD+ <=> Enzyme N6-(lipoyl)lysine + NADH + H+ (R07618, EC 1.8.1.4). Catalysed by dihydrolipoyl dehydrogenase: lpdA (MNQ99_11815).
* Pyridoxal <=> Pyridoxal phosphate. ATP + Pyridoxal <=> ADP + Pyridoxal phosphate (R00174, EC 2.7.1.35). Catalysed by pyridoxine kinase: MNQ99_16615.
* L-Methionine => S-Adenosyl-L-methionine. Orthophosphate + Diphosphate + S-Adenosyl-L-methionine <=> ATP + L-Methionine + H2O (R00177, EC 2.5.1.6). Catalysed by S-adenosylmethionine synthetase: metK (MNQ99_10055).
* Nicotinamide => Nicotinate. Nicotinamide + H2O <=> Nicotinate + Ammonia (R01268, EC 3.5.1.19). Catalysed by nicotinamidase/pyrazinamidase: MNQ99_07765.
* Nicotinate => Nicotinate D-ribonucleotide. Nicotinate D-ribonucleotide + Diphosphate + ADP + Orthophosphate <=> Nicotinate + 5-Phospho-alpha-D-ribose 1-diphosphate + ATP + H2O + H+ (R01724, EC 6.3.4.21). Catalysed by nicotinate phosphoribosyltransferase: MNQ99_07770.
* Cob(I)alamin => Cobamide coenzyme. ATP + Cob(I)alamin <=> Triphosphate + Cobamide coenzyme (R01492, EC 2.5.1.17). Catalysed by cob(I)alamin adenosyltransferase: MNQ99_02525.
* Pyridoxine <=> Pyridoxine phosphate. ATP + Pyridoxine <=> ADP + Pyridoxine phosphate (R01909, EC 2.7.1.35). Catalysed by pyridoxine kinase: MNQ99_16615.
* L-Cysteine => [Enzyme]-S-sulfanylcysteine. [Enzyme]-cysteine + L-Cysteine <=> [Enzyme]-S-sulfanylcysteine + L-Alanine (R07460, EC 2.8.1.7). Catalysed by cysteine desulfurase: MNQ99_06795, MNQ99_08010.
* Octanoic acid => [Lipoyl-carrier protein E2]-N6-octanoyl-L-lysine. ATP + Octanoic acid + Lipoyl-carrier protein E2 <=> [Lipoyl-carrier protein E2]-N6-octanoyl-L-lysine + AMP + Diphosphate (R12429, EC 6.3.1.20). Catalysed by lipoate---protein ligase: MNQ99_10750.
* 7,8-Dihydrobiopterin => Tetrahydrobiopterin. Tetrahydrobiopterin + NADP+ <=> 7,8-Dihydrobiopterin + NADPH + H+ (R11765, EC 1.5.1.3). Catalysed by dihydrofolate reductase: MNQ99_04945.
* THF-polyglutamate <=> THF-polyglutamate. ATP + THF-polyglutamate(n) + L-Glutamate <=> ADP + Orthophosphate + THF-polyglutamate(n+1) (R04241, EC 6.3.2.17). Catalysed by dihydrofolate synthase / folylpolyglutamate synthase: MNQ99_09270.

[Modules complete in this genome]
* Adenine ribonucleotide biosynthesis, IMP => ADP,ATP (M00049)
* Pyrimidine ribonucleotide biosynthesis, UMP => UDP/UTP,CDP/CTP (M00052)
* C1-unit interconversion, prokaryotes (M00140)
* NAD biosynthesis, aspartate => quinolinate => NAD (M00115)
* Pantothenate biosynthesis, valine/L-aspartate => pantothenate (M00119)
* Coenzyme A biosynthesis, pantothenate => CoA (M00120)
* Biotin biosynthesis, pimeloyl-ACP/CoA => biotin (M00123)
* Lipoic acid biosynthesis, plants and bacteria, octanoyl-ACP => dihydrolipoyl-E2/H (M00881)
* Pyridoxal phosphate biosynthesis, R5P + glyceraldehyde-3P + glutamine => pyridoxal-P (M00916)
